Glycine and Serine Metabolism in Escherichia coli (genome 562.64249)
Subsystem of BiGGr 562_64249, a genome-scale metabolic model of Escherichia coli (genome 562.64249). It holds 18 reactions and 20 genes.
The model file names no subsystems; reactions are grouped by the subsystem or pathway that their identifiers have in BiGG, VMH, KEGG or MetaCyc, so a group may be only a fragment of its pathway.

- NAD(1-) + L-threonine zwitterion → L-2-amino-3-oxobutanoic acid + hydron + NADH(2-) in the cytosol. L-threonine dehydrogenase (EC 1.1.1.103), encoded by PAGKAEPF_03167 or PAGKAEPF_03138.
- acetyl-CoA(4-) + glycine ⇌ L-2-amino-3-oxobutanoic acid + coenzyme A(4-) in the cytosol. glycine C-acetyltransferase (EC 2.3.1.29, 2.3.1.37), encoded by PAGKAEPF_03168.
- (S)-2-hydroxyglutarate(2-) + NAD(1-) ⇌ 2-oxoglutarate(2-) + hydron + NADH(2-) in the cytosol. (S)-alpha-hydroxyglutarate dehydrogenase (EC 1.1.1.272, 1.1.1.399, 1.1.1.), encoded by PAGKAEPF_02423.
- NAD(1-) + (R)-2-hydroxyglutarate(2-) ⇌ 2-oxoglutarate(2-) + hydron + NADH(2-) in the cytosol. (R)-alpha-hydroxyglutarate dehydrogenase, encoded by PAGKAEPF_02423.
- NADP(3-) + L-serine ⇌ L-3-oxoalanine zwitterion + hydron + NADPH(4-) in the cytosol. L-serine dehydrogenase (EC 1.1.1.276), encoded by PAGKAEPF_01000.
- NADP(3-) + D-serine ⇌ L-3-oxoalanine zwitterion + hydron + NADPH(4-) in the cytosol. D-serine dehydrogenase, encoded by PAGKAEPF_01000.
- ATP(4-) + D-glycerate → 2-phosphonato-D-glycerate(3-) + ADP(3-) + hydron in the cytosol. glycerate kinase (EC 2.7.1.165, 2.7.1.31), encoded by PAGKAEPF_02639.
- H2O + O-phosphonato-L-serine(2-) → phosphate + L-serine in the periplasm. phospho-L-serine phosphatase (periplasmic) (EC 3.1.3.3), encoded by PAGKAEPF_03635 or PAGKAEPF_04343.
- H2O + dioxygen + sarcosine → formaldehyde + glycine + hydrogen peroxide in the cytosol. sarcosine oxidase (EC 1.5.3.1), encoded by PAGKAEPF_00567.
- L-serine + (6S)-5,6,7,8-tetrahydrofolate(2-) ⇌ glycine + H2O + (6R)-5,10-methylenetetrahydrofolate(2-) in the cytosol. glycine hydroxymethyltransferase, reversible (EC 2.1.2.1), encoded by PAGKAEPF_02084.
- 4-hydroxy-L-threonine ⇌ (Z)-1,2-ethenediol + glycine in the cytosol. 4-hydroxy-L-threonine aldolase, encoded by PAGKAEPF_04802.
- 3-(1H-indol-3-yl)-2-(methylamino)propanoic acid + H2O + dioxygen → formaldehyde + hydrogen peroxide + L-tryptophan zwitterion in the cytosol. N-methyltryptophan oxidase (EC 1.5.3.2), encoded by PAGKAEPF_00567.
- 3-phosphonato-D-glycerate(3-) + NAD(1-) → 3-phosphonatooxypyruvate(3-) + hydron + NADH(2-) in the cytosol. phosphoglycerate dehydrogenase (EC 1.1.1.95), encoded by PAGKAEPF_02423.
- 3-phosphonatooxypyruvate(3-) + L-glutamate(1-) → 2-oxoglutarate(2-) + O-phosphonato-L-serine(2-) in the cytosol. phosphoserine transaminase (EC 2.6.1.52), encoded by PAGKAEPF_00418.
- H2O + O-phosphonato-L-serine(2-) → phosphate + L-serine in the cytosol. phosphoserine phosphatase (L-serine) (EC 3.1.3.3), encoded by PAGKAEPF_03947.
- L-serine → ammonium + pyruvate in the cytosol. L-serine deaminase (EC 4.3.1.15, 4.3.1.17, 4.3.1.19), encoded by PAGKAEPF_02630 or PAGKAEPF_01291 or PAGKAEPF_02296 or PAGKAEPF_03258 or PAGKAEPF_02635.
- D-serine → ammonium + pyruvate in the cytosol. D-serine deaminase (EC 4.3.1.18), encoded by PAGKAEPF_01904.
- (S)-2-hydroxyglutarate(2-) + dioxygen → 2-oxoglutarate(2-) + hydrogen peroxide in the cytosol. S-2-hydroxyglutarate oxidase, encoded by PAGKAEPF_02162.